Cardiolipin Biosynthesis CL(a-13:0/16:0/i-16:0/a-17:0) (SMP0314517)

Organism: Mus musculus
Category: Metabolite Pathway / Metabolic

Summary
Cardiolipin (CL) is an important component of the inner mitochondrial membrane where it constitutes about 20% of the total lipid composition. It is essential for the optimal function of numerous enzymes that are involved in mitochondrial energy metabolism (Wikipedia). Cardiolipin biosynthesis occurs mainly in the mitochondria, but there also exists an alternative synthesis route for CDP-diacylglycerol that takes place in the endoplasmic reticulum. This second route may supplement this pathway. All membrane-localized enzymes are coloured dark green in the image. First, dihydroxyacetone phosphate (or glycerone phosphate) from glycolysis is used by the cytosolic enzyme glycerol-3-phosphate dehydrogenase [NAD(+)] to synthesize sn-glycerol 3-phosphate. Second, the mitochondrial outer membrane enzyme glycerol-3-phosphate acyltransferase esterifies an acyl-group to the sn-1 position of sn-glycerol 3-phosphate to form 1-acyl-sn-glycerol 3-phosphate (lysophosphatidic acid or LPA). Third, the enzyme 1-acyl-sn-glycerol-3-phosphate acyltransferase converts LPA into phosphatidic acid (PA or 1,2-diacyl-sn-glycerol 3-phosphate) by esterifying an acyl-group to the sn-2 position of the glycerol backbone. PA is then transferred to the inner mitochondrial membrane to continue cardiolipin synthesis. Fourth, magnesium-dependent phosphatidate cytidylyltransferase catalyzes the conversion of PA into CDP-diacylglycerol. Fifth, CDP-diacylglycerol--glycerol-3-phosphate 3-phosphatidyltransferase synthesizes phosphatidylglycerophosphate (PGP). Sixth, phosphatidylglycerophosphatase and protein-tyrosine phosphatase dephosphorylates PGP to form phosphatidylglycerol (PG). Last, cardiolipin synthase catalyzes the synthesis of cardiolipin by transferring a phosphatidyl group from a second CDP-diacylglycerol to PG. It requires a divalent metal cation cofactor.

Proteins
Glycerol-3-phosphate dehydrogenase [NAD(+)], cytoplasmic (Gpd1, P13707); Glycerol-3-phosphate dehydrogenase [NAD(+)], cytoplasmic (Gpd1, Q5DTS5); 1-Acyl-sn-glycerol-3-phosphate acyltransferase epsilon (Agpat5, Q9D1E8); 1-acyl-sn-glycerol-3-phosphate acyltransferase epsilon (Agpat5, Q8CGN6); Phosphatidate cytidylyltransferase 2 (Cds2, Q99L43); Phosphatidate cytidylyltransferase 2 (Cds2, Q6NSU1); CDP-diacylglycerol--glycerol-3-phosphate 3-phosphatidyltransferase, mitochondrial (Pgs1, Q8BHF7); CDP-diacylglycerol--glycerol-3-phosphate 3-phosphatidyltransferase, mitochondrial (Pgs1, Q8R4R7); Phosphatidylglycerophosphatase and protein-tyrosine phosphatase 1 (Ptpmt1, Q66GT5); Phosphatidylglycerophosphatase and protein-tyrosine phosphatase 1 (Ptpmt1, Q9D622); Glycerol-3-phosphate acyltransferase; Cardiolipin synthase

Genes in the diagram
Gpam, Crls1

Metabolites
Anteisotridecanoyl-CoA; CDP-DG(i-16:0/a-17:0); Coenzyme A; Cytidine monophosphate; Cytidine triphosphate; Dihydroxyacetone phosphate; Glycerol 3-phosphate; Hydrogen Ion; LysoPA(a-13:0/0:0); NAD; NADH; PG(16:0/16:0); Phosphate; Pyrophosphate; Water

Reactions among these elements
1. Dihydroxyacetone phosphate + NADH => Glycerol 3-phosphate + NAD; catalysed by Glycerol-3-phosphate dehydrogenase [NAD(+)], cytoplasmic (Gpd1)
2. Anteisotridecanoyl-CoA + Glycerol 3-phosphate => Coenzyme A + LysoPA(a-13:0/0:0); catalysed by Glycerol-3-phosphate acyltransferase

References
PMID 3027100, PMID 3755721, PMID 3015943, PMID 1721057, PMID 16682971, PMID 16141072